# Biosynthesis of cofactors - Pseudomonas shahriarae (part 2 of 2)
KEGG pathway pshh01240
Organism: Pseudomonas shahriarae (Prokaryotes > Bacteria > other Gammaproteobacteria > Pseudomonas)
Projected from a reference pathway through KEGG orthologs, so not all of it need apply to this organism.

Lipoic acid biosynthesis, plants and bacteria, octanoyl-ACP => dihydrolipoyl-E2/H (module M00881, complete in this genome)
Step 1: Octanoyl-[acp] => [Lipoyl-carrier protein E2]-N6-octanoyl-L-lysine. Octanoyl-[acp] + Lipoyl-carrier protein E2 <=> [Lipoyl-carrier protein E2]-N6-octanoyl-L-lysine + Acyl-carrier protein (R12427, EC 2.3.1.181). Catalysed by lipoyl(octanoyl) transferase: lipB (HU773_024525).
Step 2: [Lipoyl-carrier protein E2]-N6-octanoyl-L-lysine => Enzyme N6-(dihydrolipoyl)lysine. [Lipoyl-carrier protein E2]-N6-octanoyl-L-lysine + [Fe-S] cluster scaffold protein carrying a [4Fe-4S]2+ cluster + 2 S-Adenosyl-L-methionine + 2 Reduced [2Fe-2S] ferredoxin + 8 H+ <=> Enzyme N6-(dihydrolipoyl)lysine + [Fe-S] cluster scaffold protein + 2 Hydrogen sulfide + 4 Fe2+ + 2 L-Methionine + 2 5'-Deoxyadenosine + 2 Oxidized [2Fe-2S] ferredoxin (R12423, EC 2.8.1.8). Catalysed by lipoyl synthase: lipA (HU773_024520).
Step 3: From the substrate of step 1: Octanoyl-[acp] => [Glycine cleavage system H]-N6-octanoyl-L-lysine. Octanoyl-[acp] + Glycine cleavage system H <=> [Glycine cleavage system H]-N6-octanoyl-L-lysine + Acyl-carrier protein (R12428, EC 2.3.1.181). Catalysed by lipoyl(octanoyl) transferase: lipB.
Step 4: [Glycine cleavage system H]-N6-octanoyl-L-lysine => Dihydrolipoylprotein. [Glycine cleavage system H]-N6-octanoyl-L-lysine + [Fe-S] cluster scaffold protein carrying a [4Fe-4S]2+ cluster + 2 S-Adenosyl-L-methionine + 2 Reduced [2Fe-2S] ferredoxin + 8 H+ <=> Dihydrolipoylprotein + [Fe-S] cluster scaffold protein + 2 Hydrogen sulfide + 4 Fe2+ + 2 L-Methionine + 2 5'-Deoxyadenosine + 2 Oxidized [2Fe-2S] ferredoxin (R12424, EC 2.8.1.8). Catalysed by lipoyl synthase: lipA.

Glutathione biosynthesis, glutamate => glutathione (module M00118, complete in this genome)
Step 1: L-Glutamate => gamma-L-Glutamyl-L-cysteine. ATP + L-Glutamate + L-Cysteine <=> ADP + Orthophosphate + gamma-L-Glutamyl-L-cysteine (R00894, EC 6.3.2.2). Catalysed by glutamate---cysteine ligase: gshA (HU773_002030).
Step 2: gamma-L-Glutamyl-L-cysteine => Glutathione. ATP + gamma-L-Glutamyl-L-cysteine + Glycine <=> ADP + Orthophosphate + Glutathione (R00497, EC 6.3.2.3). Catalysed by glutathione synthase: gshB (HU773_026305).

Cobalamin biosynthesis, aerobic, uroporphyrinogen III => precorrin 2 => cobyrinate a,c-diamide (module M00925, partly present)
Step 1: Uroporphyrinogen III => Precorrin 2. Reaction R03194 (cysG, cobA, HU773_027160), as in step 6 of module M00846.
Step 2: Precorrin 2 => Precorrin 3A. S-Adenosyl-L-methionine + Precorrin 2 <=> S-Adenosyl-L-homocysteine + Precorrin 3A + H+ (R03948, EC 2.1.1.130). Catalysed by precorrin-2/cobalt-factor-2 C20-methyltransferase: HU773_003735.
Step 3: Precorrin 3A => Precorrin 3B. Precorrin 3A + Oxygen + NADH + H+ <=> Precorrin 3B + NAD+ + H2O (R05217, EC 1.14.13.83). Catalysed by precorrin-3B synthase: cobG (HU773_003725).
Step 4: Precorrin 3B => Precorrin 4. S-Adenosyl-L-methionine + Precorrin 3B <=> S-Adenosyl-L-homocysteine + Precorrin 4 (R05180, EC 2.1.1.131). Catalysed by cobalt-precorrin 5A hydrolase / cobalt-factor III methyltransferase / precorrin-3B C17-methyltransferase: cobJ (HU773_003740).
Step 5: Precorrin 4 => Precorrin 5. S-Adenosyl-L-methionine + Precorrin 4 <=> S-Adenosyl-L-homocysteine + Precorrin 5 (R05181, EC 2.1.1.133). Catalysed by precorrin-4/cobalt-precorrin-4 C11-methyltransferase: cobM (HU773_014755).
Step 6: Precorrin 5 => Precorrin 6X. Precorrin 6X + Acetate + S-Adenosyl-L-homocysteine <=> Precorrin 5 + S-Adenosyl-L-methionine + H2O (R05219, EC 2.1.1.152). Catalysed by precorrin-6A synthase: cobF (HU773_011040).
Step 7: Precorrin 6X => Precorrin 6Y. Precorrin 6Y + NADP+ <=> Precorrin 6X + NADPH + H+ (R05150, EC 1.3.1.54). Catalysed by precorrin-6A/cobalt-precorrin-6A reductase: HU773_003715.
Step 8: Precorrin 6Y => Precorrin 8X. 2 S-Adenosyl-L-methionine + Precorrin 6Y <=> 2 S-Adenosyl-L-homocysteine + Precorrin 8X + CO2 (R05149, EC 2.1.1.132). Catalysed by precorrin-6B C5,15-methyltransferase / cobalt-precorrin-6B C5,C15-methyltransferase: cbiE (HU773_003720).
Step 9: Precorrin 8X <=> Hydrogenobyrinate (R05177, EC 5.4.99.61). Catalysed by precorrin-8X/cobalt-precorrin-8 methylmutase: HU773_003730.
Step 10: Hydrogenobyrinate => Hydrogenobyrinate a,c diamide. Hydrogenobyrinate + 2 L-Glutamine + 2 ATP + 2 H2O <=> Hydrogenobyrinate a,c diamide + 2 Orthophosphate + 2 L-Glutamate + 2 ADP (R05224, EC 6.3.5.9). Catalysed by cobyrinic acid a,c-diamide synthase: HU773_008130.
Step 11: Hydrogenobyrinate a,c diamide => Cob(II)yrinate a,c diamide. Hydrogenobyrinate a,c diamide + Cobalt ion + ATP + H2O <=> Cob(II)yrinate a,c diamide + Orthophosphate + ADP + H+ (R05227, EC 6.6.1.2). Catalysed by cobaltochelatase CobN: cobN (HU773_014730).

Cobalamin biosynthesis, anaerobic, uroporphyrinogen III => sirohydrochlorin => cobyrinate a,c-diamide (module M00924, partly present)
Step 1: Uroporphyrinogen III => Precorrin 2. Reaction R03194 (cysG, cobA, HU773_027160), as in step 6 of module M00846.
Step 2: Precorrin 2 => Sirohydrochlorin. Reaction R03947 (cysG), as in step 7 of module M00846.
Step 3: Sirohydrochlorin => Cobalt-sirohydrochlorin. Reaction R05807. No gene is listed for this step.
Step 4: Cobalt-sirohydrochlorin => Cobalt-factor III. Cobalt-sirohydrochlorin + S-Adenosyl-L-methionine <=> Cobalt-factor III + S-Adenosyl-L-homocysteine (R05808, EC 2.1.1.151). Catalysed by precorrin-2/cobalt-factor-2 C20-methyltransferase: HU773_003735.
Step 5: Cobalt-factor III => Cobalt-precorrin 4. S-Adenosyl-L-methionine + Cobalt-factor III + Reduced acceptor <=> S-Adenosyl-L-homocysteine + Cobalt-precorrin 4 + Acceptor (R11580, EC 2.1.1.272). Catalysed by cobalt-precorrin 5A hydrolase / cobalt-factor III methyltransferase / precorrin-3B C17-methyltransferase: cobJ.
Step 6: Cobalt-precorrin 4 => Cobalt-precorrin 5A. Cobalt-precorrin 4 + S-Adenosyl-L-methionine <=> Cobalt-precorrin 5A + S-Adenosyl-L-homocysteine (R05810, EC 2.1.1.271). Catalysed by precorrin-4/cobalt-precorrin-4 C11-methyltransferase: cobM.
Step 7: Cobalt-precorrin 5A => Cobalt-precorrin 5B. Cobalt-precorrin 5A + H2O <=> Cobalt-precorrin 5B + Acetaldehyde (R07772, EC 3.7.1.12). Catalysed by cobalt-precorrin 5A hydrolase: HU773_014750; cobalt-precorrin 5A hydrolase / cobalt-factor III methyltransferase / precorrin-3B C17-methyltransferase: cobJ.
Step 8: Cobalt-precorrin 5B => Cobalt-precorrin 6. Reaction R07773. No gene is listed for this step.
Step 9: Cobalt-precorrin 6 => Cobalt-dihydro-precorrin 6. Cobalt-precorrin 6 + NADH + H+ <=> Cobalt-dihydro-precorrin 6 + NAD+ (R05812, EC 1.3.1.106). Catalysed by precorrin-6A/cobalt-precorrin-6A reductase: HU773_003715.
Step 10: Cobalt-dihydro-precorrin 6 => Cobalt-precorrin 7. Cobalt-dihydro-precorrin 6 + S-Adenosyl-L-methionine <=> Cobalt-precorrin 7 + S-Adenosyl-L-homocysteine + CO2 (R07774, EC 2.1.1.196). Catalysed by precorrin-6B C5,15-methyltransferase / cobalt-precorrin-6B C5,C15-methyltransferase: cbiE.
Step 11: Cobalt-precorrin 7 => Cobalt-precorrin 8. Cobalt-precorrin 7 + S-Adenosyl-L-methionine <=> Cobalt-precorrin 8 + S-Adenosyl-L-homocysteine (R07775, EC 2.1.1.289). Catalysed by precorrin-6B C5,15-methyltransferase / cobalt-precorrin-6B C5,C15-methyltransferase: cbiE.
Step 12: Cobalt-precorrin 8 <=> Cobyrinate (R05814, EC 5.4.99.60). Catalysed by precorrin-8X/cobalt-precorrin-8 methylmutase: HU773_003730.
Step 13: Cobyrinate => Cob(II)yrinate a,c diamide. Cobyrinate + 2 L-Glutamine + 2 ATP + 2 H2O <=> Cob(II)yrinate a,c diamide + 2 L-Glutamate + 2 ADP + 2 Orthophosphate (R05815, EC 6.3.5.11). Catalysed by cobyrinic acid a,c-diamide synthase: HU773_008130.

Pimeloyl-ACP biosynthesis, BioC-BioH pathway, malonyl-ACP => pimeloyl-ACP (module M00572, partly present)
Step 1: Malonyl-[acyl-carrier protein] => Malonyl-[acp] methyl ester. S-Adenosyl-L-methionine + Malonyl-[acyl-carrier protein] <=> S-Adenosyl-L-homocysteine + Malonyl-[acp] methyl ester (R09543, EC 2.1.1.197). Catalysed by malonyl-CoA O-methyltransferase: bioC (HU773_025635).
Step 2: Malonyl-[acp] methyl ester => 3-Ketoglutaryl-[acp] methyl ester. Malonyl-[acp] methyl ester + Malonyl-[acyl-carrier protein] <=> 3-Ketoglutaryl-[acp] methyl ester + CO2 + Acyl-carrier protein (R10115, EC 2.3.1.179, 2.3.1.41). Catalysed by 3-oxoacyl-[acyl-carrier-protein] synthase I: HU773_002840, fabB (HU773_008920); 3-oxoacyl-[acyl-carrier-protein] synthase II: HU773_002825, fabF (HU773_020435).
Step 3: 3-Ketoglutaryl-[acp] methyl ester => 3-Hydroxyglutaryl-[acp] methyl ester. 3-Ketoglutaryl-[acp] methyl ester + NADPH + H+ <=> 3-Hydroxyglutaryl-[acp] methyl ester + NADP+ (R10116, EC 1.1.1.100). Catalysed by 3-oxoacyl-[acyl-carrier protein] reductase: fabG (HU773_002830), HU773_003985, HU773_010685, HU773_011780, HU773_020195, fabG (HU773_020445), HU773_021920.
Step 4: 3-Hydroxyglutaryl-[acp] methyl ester => Enoylglutaryl-[acp] methyl ester. 3-Hydroxyglutaryl-[acp] methyl ester <=> Enoylglutaryl-[acp] methyl ester + H2O (R10117, EC 4.2.1.59). Catalysed by 3-hydroxyacyl-[acyl-carrier-protein] dehydratase: fabZ (HU773_006750).
Step 5: Enoylglutaryl-[acp] methyl ester => Glutaryl-[acp] methyl ester. Reaction R10118. No gene is listed for this step.
Step 6: Glutaryl-[acp] methyl ester => 3-Ketopimeloyl-[acp] methyl ester. Glutaryl-[acp] methyl ester + Malonyl-[acyl-carrier protein] <=> 3-Ketopimeloyl-[acp] methyl ester + CO2 + Acyl-carrier protein (R10119, EC 2.3.1.179, 2.3.1.41). Catalysed by 3-oxoacyl-[acyl-carrier-protein] synthase I: HU773_002840, fabB; 3-oxoacyl-[acyl-carrier-protein] synthase II: HU773_002825, fabF.
Step 7: 3-Ketopimeloyl-[acp] methyl ester => 3-Hydroxypimeloyl-[acp] methyl ester. 3-Ketopimeloyl-[acp] methyl ester + NADPH + H+ <=> 3-Hydroxypimeloyl-[acp] methyl ester + NADP+ (R10120, EC 1.1.1.100). Catalysed by 3-oxoacyl-[acyl-carrier protein] reductase: fabG, HU773_003985, HU773_010685, HU773_011780, HU773_020195, HU773_021920.
Step 8: 3-Hydroxypimeloyl-[acp] methyl ester => Enoylpimeloyl-[acp] methyl ester. 3-Hydroxypimeloyl-[acp] methyl ester <=> Enoylpimeloyl-[acp] methyl ester + H2O (R10121, EC 4.2.1.59). Catalysed by 3-hydroxyacyl-[acyl-carrier-protein] dehydratase: fabZ.
Step 9: Enoylpimeloyl-[acp] methyl ester => Pimeloyl-[acyl-carrier protein] methyl ester. Reaction R10122. No gene is listed for this step.
Step 10: Pimeloyl-[acyl-carrier protein] methyl ester => Pimeloyl-[acyl-carrier protein]. Pimeloyl-[acyl-carrier protein] methyl ester + H2O <=> Pimeloyl-[acyl-carrier protein] + Methanol (R09725, EC 3.1.1.85). Catalysed by pimeloyl-[acyl-carrier protein] methyl ester esterase: HU773_025640.

Thiamine biosynthesis, prokaryotes, AIR (+ DXP/glycine) => TMP/TPP (module M00895, partly present)
Step 1: Sulfur-carrier protein => Adenylyl-[sulfur-carrier protein]. Reaction R07459. No gene is listed for this step.
Step 2: Adenylyl-[sulfur-carrier protein] => Thiocarboxy-[sulfur-carrier protein]. [Enzyme]-S-sulfanylcysteine + Adenylyl-[sulfur-carrier protein] + Reduced acceptor <=> AMP + Thiocarboxy-[sulfur-carrier protein] + [Enzyme]-cysteine + Acceptor (R07461, EC 2.8.1.4). Catalysed by tRNA uracil 4-sulfurtransferase: thiI (HU773_002440).
Step 3: New starting compound: Glycine => Iminoglycine. Glycine + Oxygen <=> Iminoglycine + Hydrogen peroxide (R07463, EC 1.4.3.19). Catalysed by glycine oxidase: thiO (HU773_023955).
Step 4: 1-Deoxy-D-xylulose 5-phosphate + Iminoglycine + Thiocarboxy-[sulfur-carrier protein] => 2-[(2R,5Z)-2-Carboxy-4-methylthiazol-5(2H)-ylidene]ethyl phosphate. 1-Deoxy-D-xylulose 5-phosphate + Iminoglycine + Thiocarboxy-[sulfur-carrier protein] <=> 2-[(2R,5Z)-2-Carboxy-4-methylthiazol-5(2H)-ylidene]ethyl phosphate + Sulfur-carrier protein + 2 H2O (R10247, EC 2.8.1.10). Catalysed by thiazole synthase: HU773_026405.
Step 5: 2-[(2R,5Z)-2-Carboxy-4-methylthiazol-5(2H)-ylidene]ethyl phosphate => 2-(2-Carboxy-4-methylthiazol-5-yl)ethyl phosphate. Reaction R09977. No gene is listed for this step.
Step 6: New starting compound: Aminoimidazole ribotide => 4-Amino-2-methyl-5-(phosphooxymethyl)pyrimidine. Aminoimidazole ribotide + S-Adenosyl-L-methionine <=> 4-Amino-2-methyl-5-(phosphooxymethyl)pyrimidine + 5'-Deoxyadenosine + L-Methionine + Formate + CO (R03472, EC 4.1.99.17). Catalysed by phosphomethylpyrimidine synthase: thiC (HU773_003140).
Step 7: 4-Amino-2-methyl-5-(phosphooxymethyl)pyrimidine => 4-Amino-5-hydroxymethyl-2-methylpyrimidine diphosphate. ATP + 4-Amino-2-methyl-5-(phosphooxymethyl)pyrimidine <=> ADP + 4-Amino-5-hydroxymethyl-2-methylpyrimidine diphosphate (R04509, EC 2.7.4.7). Catalysed by hydroxymethylpyrimidine/phosphomethylpyrimidine kinase: HU773_024400.
Step 8: 4-Amino-5-hydroxymethyl-2-methylpyrimidine diphosphate + 2-(2-Carboxy-4-methylthiazol-5-yl)ethyl phosphate => Thiamin monophosphate. 4-Amino-5-hydroxymethyl-2-methylpyrimidine diphosphate + 2-(2-Carboxy-4-methylthiazol-5-yl)ethyl phosphate <=> Thiamin monophosphate + Diphosphate + CO2 (R10712, EC 2.5.1.3). Catalysed by thiamine-phosphate pyrophosphorylase: thiE (HU773_024405).
Step 9: Thiamin monophosphate => Thiamin diphosphate. ATP + Thiamin monophosphate <=> ADP + Thiamin diphosphate (R00617, EC 2.7.4.16). Catalysed by thiamine-monophosphate kinase: thiL (HU773_024855).

De novo pyrimidine biosynthesis, glutamine (+ PRPP) => UMP (module M00051, partly present)
Step 1: L-Glutamine => Carbamoyl phosphate. 2 ATP + L-Glutamine + HCO3- + H2O <=> 2 ADP + Orthophosphate + L-Glutamate + Carbamoyl phosphate (R00575, EC 6.3.5.5). Catalysed by carbamoyl-phosphate synthase large subunit: carB (HU773_004610); carbamoyl-phosphate synthase small subunit: carA (HU773_004605).
Step 2: Carbamoyl phosphate => N-Carbamoyl-L-aspartate. Carbamoyl phosphate + L-Aspartate <=> Orthophosphate + N-Carbamoyl-L-aspartate (R01397, EC 2.1.3.2). Catalysed by aspartate carbamoyltransferase catalytic subunit: HU773_026330.
Step 3: N-Carbamoyl-L-aspartate => (S)-Dihydroorotate. (S)-Dihydroorotate + H2O <=> N-Carbamoyl-L-aspartate (R01993, EC 3.5.2.3). Catalysed by dihydroorotase: HU773_000775, pyrC (HU773_022230), HU773_026335.
Step 4: (S)-Dihydroorotate => Orotate. (S)-Dihydroorotate + Quinone <=> Orotate + Hydroquinone (R01868, EC 1.3.5.2). Catalysed by dihydroorotate dehydrogenase: HU773_019970.
Step 5: Orotate + 5-Phospho-alpha-D-ribose 1-diphosphate => Orotidine 5'-phosphate. Orotidine 5'-phosphate + Diphosphate <=> Orotate + 5-Phospho-alpha-D-ribose 1-diphosphate (R01870, EC 2.4.2.10). Catalysed by orotate phosphoribosyltransferase: pyrE (HU773_000130).
Step 6: Orotidine 5'-phosphate => UMP. Orotidine 5'-phosphate <=> UMP + CO2 (R00965, EC 4.1.1.23). Catalysed by orotidine-5'-phosphate decarboxylase: pyrF (HU773_008990).

NAD biosynthesis, tryptophan => quinolinate => NAD (module M00912, partly present)
Step 1: L-Tryptophan => L-Formylkynurenine. L-Tryptophan + Oxygen <=> L-Formylkynurenine (R00678, EC 1.13.11.11). Catalysed by tryptophan 2,3-dioxygenase: kynA (HU773_004220).
Step 2: L-Formylkynurenine => L-Kynurenine. L-Formylkynurenine + H2O <=> Formate + L-Kynurenine (R01959, EC 3.5.1.9). Catalysed by arylformamidase: kynB (HU773_004215).
Step 3: L-Kynurenine => 3-Hydroxy-L-kynurenine. Reaction R01960. No gene is listed for this step.
Step 4: 3-Hydroxy-L-kynurenine => 3-Hydroxyanthranilate. 3-Hydroxy-L-kynurenine + H2O <=> 3-Hydroxyanthranilate + L-Alanine (R02668, EC 3.7.1.3). Catalysed by kynureninase: kynU (HU773_004275).
Step 5: 3-Hydroxyanthranilate => 2-Amino-3-carboxymuconate semialdehyde. Reaction R02665. No gene is listed for this step.
Step 6: 2-Amino-3-carboxymuconate semialdehyde => Quinolinate. Quinolinate + H2O <=> 2-Amino-3-carboxymuconate semialdehyde (R04293). Non-enzymatic.
Step 7: Quinolinate => Nicotinate D-ribonucleotide. Reaction R03348 (nadC), as in step 3 of module M00115.
Step 8: Nicotinate D-ribonucleotide => Deamino-NAD+. Reaction R03005 (nadD), as in step 4 of module M00115.
Step 9: Deamino-NAD+ => NAD+. Reaction R00189 (nadE), as in step 5 of module M00115.

Pantothenate biosynthesis, valine/L-aspartate => pantothenate (module M00119, partly present)
Step 1: L-Valine <=> 3-Methyl-2-oxobutanoic acid. L-Valine + 2-Oxoglutarate <=> 3-Methyl-2-oxobutanoic acid + L-Glutamate (R01214, EC 2.6.1.42). Catalysed by branched-chain amino acid aminotransferase: HU773_017080.
Step 2: 3-Methyl-2-oxobutanoic acid => 2-Dehydropantoate. 5,10-Methylenetetrahydrofolate + 3-Methyl-2-oxobutanoic acid + H2O <=> Tetrahydrofolate + 2-Dehydropantoate (R01226, EC 2.1.2.11). Catalysed by 3-methyl-2-oxobutanoate hydroxymethyltransferase: panB (HU773_004740).
Step 3: 2-Dehydropantoate => (R)-Pantoate. (R)-Pantoate + NADP+ <=> 2-Dehydropantoate + NADPH + H+ (R02472, EC 1.1.1.169). Catalysed by 2-dehydropantoate 2-reductase: HU773_010165, HU773_021625.
Step 4: New starting compound: L-Aspartate => beta-Alanine. Reaction R00489. No gene is listed for this step.
Step 5: (R)-Pantoate + beta-Alanine => Pantothenate. ATP + (R)-Pantoate + beta-Alanine <=> AMP + Diphosphate + Pantothenate (R02473, EC 6.3.2.1). Catalysed by pantoate--beta-alanine ligase: panC (HU773_004735).

C1-unit interconversion, prokaryotes (module M00140, partly present)
Step 1: Tetrahydrofolate => 5,10-Methylenetetrahydrofolate. 5,10-Methylenetetrahydrofolate + Glycine + H2O <=> Tetrahydrofolate + L-Serine (R00945, EC 2.1.2.1). Catalysed by glycine hydroxymethyltransferase: HU773_024130, HU773_025815.
Step 2: 5,10-Methylenetetrahydrofolate <=> 5,10-Methenyltetrahydrofolate. 5,10-Methylenetetrahydrofolate + NADP+ <=> 5,10-Methenyltetrahydrofolate + NADPH (R01220, EC 1.5.1.5). Catalysed by methylenetetrahydrofolate dehydrogenase (NADP+) / methenyltetrahydrofolate cyclohydrolase: folD (HU773_016845).
Step 3: 5,10-Methenyltetrahydrofolate <=> 10-Formyltetrahydrofolate. 5,10-Methenyltetrahydrofolate + H2O <=> 10-Formyltetrahydrofolate + H+ (R01655, EC 3.5.4.9). Catalysed by methylenetetrahydrofolate dehydrogenase (NADP+) / methenyltetrahydrofolate cyclohydrolase: folD.
Step 4: 10-Formyltetrahydrofolate => Tetrahydrofolate. Reaction R00943. No gene is listed for this step.

Further reactions
  1,4-Dihydroxy-2-naphthoyl-CoA => 1,4-Dihydroxy-2-naphthoate. 1,4-Dihydroxy-2-naphthoyl-CoA + H2O <=> 1,4-Dihydroxy-2-naphthoate + CoA (R07262, EC 3.1.2.28). Catalysed by 1,4-dihydroxy-2-naphthoyl-CoA hydrolase: HU773_008965.
  Demethylmenaquinol => Menaquinol. Demethylmenaquinol + S-Adenosyl-L-methionine <=> Menaquinol + S-Adenosyl-L-homocysteine (R09736, EC 2.1.1.163). Catalysed by demethylmenaquinone methyltransferase / 2-methoxy-6-polyprenyl-1,4-benzoquinol methylase: ubiE.
  Coproporphyrin III => Fe-coproporphyrin III. Fe-coproporphyrin III + 2 H+ <=> Coproporphyrin III + Fe2+ (R11329, EC 4.99.1.9). Catalysed by protoporphyrin/coproporphyrin ferrochelatase: hemH.
  D-Glucose 1-phosphate => UDP-glucose. UTP + D-Glucose 1-phosphate <=> Diphosphate + UDP-glucose (R00289, EC 2.7.7.9). Catalysed by UTP--glucose-1-phosphate uridylyltransferase: galU (HU773_012920).
  UDP-glucose => UDP-glucuronate. UDP-glucose + H2O + 2 NAD+ <=> UDP-glucuronate + 2 NADH + 2 H+ (R00286, EC 1.1.1.22). Catalysed by UDPglucose 6-dehydrogenase: HU773_014155.
  3-Aminopropanal => beta-Alanine. 3-Aminopropanal + NAD+ + H2O <=> beta-Alanine + NADH + H+ (R00904, EC 1.2.1.3). Catalysed by aldehyde dehydrogenase (NAD+): HU773_010690, HU773_013620.
  8-Amino-7-(carboxyamino)nonanoate => Dethiobiotin. 8-Amino-7-(carboxyamino)nonanoate + ATP <=> Dethiobiotin + ADP + Orthophosphate (R12934, EC 6.3.3.3). Catalysed by dethiobiotin synthetase: bioD.
  Siroheme => 12,18-Didecarboxysiroheme. Siroheme <=> 12,18-Didecarboxysiroheme + 2 CO2 (R12000, EC 4.1.1.111). Catalysed by siroheme decarboxylase: HU773_015125, HU773_015130, HU773_015135, HU773_015140.
  Chorismate => 4-Amino-4-deoxychorismate. Chorismate + L-Glutamine <=> 4-Amino-4-deoxychorismate + L-Glutamate (R01716, EC 2.6.1.85). Catalysed by para-aminobenzoate synthetase component I: pabB (HU773_020155).
  4-Amino-4-deoxychorismate => 4-Aminobenzoate. 4-Amino-4-deoxychorismate <=> 4-Aminobenzoate + Pyruvate (R05553, EC 4.1.3.38). Catalysed by 4-amino-4-deoxychorismate lyase: pabC (HU773_020430).
  Phylloquinone => Phylloquinol. Phylloquinone + NADH + H+ <=> Phylloquinol + NAD+ (R03816, EC 1.6.5.2). Catalysed by NAD(P)H dehydrogenase (quinone): HU773_012360, HU773_024790; NAD(P)H dehydrogenase (quinone): wrbA (HU773_020595).
  Heme => Heme O. Heme + H2O + trans,trans-Farnesyl diphosphate <=> Heme O + Diphosphate (R07411, EC 2.5.1.141). Catalysed by heme o synthase: cyoE (HU773_001295), cyoE (HU773_005760).
  Heme O => Heme A. Heme O + H2O + 2 Acceptor <=> Heme A + 2 Reduced acceptor (R07412, EC 1.17.99.9). Catalysed by heme a synthase: HU773_001290.
  GTP => 7,8-Dihydroneopterin 3'-triphosphate. GTP + H2O <=> 7,8-Dihydroneopterin 3'-triphosphate + Formate (R00424, EC 3.5.4.16). Catalysed by GTP cyclohydrolase IA: folE; GTP cyclohydrolase IB: HU773_000760.
  7,8-Dihydroneopterin 3'-triphosphate => 6-Pyruvoyltetrahydropterin. 7,8-Dihydroneopterin 3'-triphosphate <=> 6-Pyruvoyltetrahydropterin + Triphosphate (R04286, EC 4.2.3.12). Catalysed by 6-pyruvoyltetrahydropterin/6-carboxytetrahydropterin synthase: queD (HU773_017455).
  4-Methyl-5-(2-phosphooxyethyl)thiazole + 4-Amino-5-hydroxymethyl-2-methylpyrimidine diphosphate => Thiamin monophosphate. 4-Amino-5-hydroxymethyl-2-methylpyrimidine diphosphate + 4-Methyl-5-(2-phosphooxyethyl)thiazole <=> Diphosphate + Thiamin monophosphate (R03223, EC 2.5.1.3). Catalysed by thiamine-phosphate pyrophosphorylase: thiE.
  Menaquinone => Menaquinol. Menaquinone + H+ + NADH <=> Menaquinol + NAD+ (R02964, EC 1.6.5.2). Catalysed by NAD(P)H dehydrogenase (quinone): HU773_012360, HU773_024790; NAD(P)H dehydrogenase (quinone): wrbA.
  NAD+ => NADP+. ATP + NAD+ <=> ADP + NADP+ (R00104, EC 2.7.1.23). Catalysed by NAD+ kinase: HU773_014710.
  Dihydrofolate <=> Folate. Dihydrofolate + NAD+ <=> Folate + NADH + H+ (R02235, EC 1.5.1.3). Catalysed by dihydrofolate reductase: HU773_026545.
  Folate => Tetrahydrofolate. Tetrahydrofolate + 2 NAD+ <=> Folate + 2 NADH + 2 H+ (R00937, EC 1.5.1.3). Catalysed by dihydrofolate reductase: HU773_026545.
  Tetrahydrofolate <=> THF-L-glutamate. ATP + Tetrahydrofolate + L-Glutamate <=> ADP + Orthophosphate + THF-L-glutamate (R00942, EC 6.3.2.17). Catalysed by dihydrofolate synthase / folylpolyglutamate synthase: folC.
  Folate => Tetrahydrofolate. Tetrahydrofolate + 2 NADP+ <=> Folate + 2 NADPH + 2 H+ (R00940, EC 1.5.1.3). Catalysed by dihydrofolate reductase: HU773_026545.
  Dihydrofolate <=> Folate. Dihydrofolate + NADP+ <=> Folate + NADPH + H+ (R02236, EC 1.5.1.3). Catalysed by dihydrofolate reductase: HU773_026545.
  4-Amino-5-hydroxymethyl-2-methylpyrimidine => 4-Amino-2-methyl-5-(phosphooxymethyl)pyrimidine. ATP + 4-Amino-5-hydroxymethyl-2-methylpyrimidine <=> ADP + 4-Amino-2-methyl-5-(phosphooxymethyl)pyrimidine (R03471, EC 2.7.1.49). Catalysed by hydroxymethylpyrimidine/phosphomethylpyrimidine kinase: HU773_024400.
  Enzyme N6-(dihydrolipoyl)lysine <=> Enzyme N6-(lipoyl)lysine. Enzyme N6-(dihydrolipoyl)lysine + NAD+ <=> Enzyme N6-(lipoyl)lysine + NADH + H+ (R07618, EC 1.8.1.4). Catalysed by dihydrolipoyl dehydrogenase: lpdA (HU773_008840), lpdA (HU773_017075).
  Pyridoxal <=> Pyridoxal phosphate. ATP + Pyridoxal <=> ADP + Pyridoxal phosphate (R00174, EC 2.7.1.35). Catalysed by pyridoxine kinase: pdxY (HU773_000725).
  L-Methionine => S-Adenosyl-L-methionine. Orthophosphate + Diphosphate + S-Adenosyl-L-methionine <=> ATP + L-Methionine + H2O (R00177, EC 2.5.1.6). Catalysed by S-adenosylmethionine synthetase: metK (HU773_026090).
  Nicotinate => Nicotinate D-ribonucleotide. Nicotinate D-ribonucleotide + Diphosphate + ADP + Orthophosphate <=> Nicotinate + 5-Phospho-alpha-D-ribose 1-diphosphate + ATP + H2O + H+ (R01724, EC 6.3.4.21). Catalysed by nicotinate phosphoribosyltransferase: pncB (HU773_003445).
  Cob(I)alamin => Cobamide coenzyme. ATP + Cob(I)alamin <=> Triphosphate + Cobamide coenzyme (R01492, EC 2.5.1.17). Catalysed by cob(I)alamin adenosyltransferase: HU773_021635; cob(I)alamin adenosyltransferase: cobO.
  Pyridoxine <=> Pyridoxine phosphate. ATP + Pyridoxine <=> ADP + Pyridoxine phosphate (R01909, EC 2.7.1.35). Catalysed by pyridoxine kinase: pdxY.
  3-(4-Hydroxyphenyl)pyruvate => Homogentisate. 3-(4-Hydroxyphenyl)pyruvate + Oxygen <=> Homogentisate + CO2 (R02521, EC 1.13.11.27). Catalysed by 4-hydroxyphenylpyruvate dioxygenase: hppD (HU773_012980).
  L-Cysteine => [Enzyme]-S-sulfanylcysteine. [Enzyme]-cysteine + L-Cysteine <=> [Enzyme]-S-sulfanylcysteine + L-Alanine (R07460, EC 2.8.1.7). Catalysed by cysteine desulfurase: HU773_004410, HU773_006070, HU773_010600.
  Reduced FMN => Dimethylbenzimidazole. Reduced FMN + Oxygen <=> Dimethylbenzimidazole + D-Erythrose 4-phosphate + H2O (R09083, EC 1.13.11.79). Catalysed by 5,6-dimethylbenzimidazole synthase: bluB (HU773_008135).
  7,8-Dihydrobiopterin => Tetrahydrobiopterin. Tetrahydrobiopterin + NADP+ <=> 7,8-Dihydrobiopterin + NADPH + H+ (R11765, EC 1.5.1.3). Catalysed by dihydrofolate reductase: HU773_026545.
  THF-polyglutamate <=> THF-polyglutamate. ATP + THF-polyglutamate(n) + L-Glutamate <=> ADP + Orthophosphate + THF-polyglutamate(n+1) (R04241, EC 6.3.2.17). Catalysed by dihydrofolate synthase / folylpolyglutamate synthase: folC.

Other genes on the map
  HU773_012595: SCP2 sterol-binding domain-containing protein [K24843]

Modules complete in this genome
  Riboflavin biosynthesis, plants and bacteria, GTP => riboflavin/FMN/FAD (M00125)
  Tetrahydrofolate biosynthesis, GTP => THF (M00126)
  Adenine ribonucleotide biosynthesis, IMP => ADP,ATP (M00049)
  Pyrimidine ribonucleotide biosynthesis, UMP => UDP/UTP,CDP/CTP (M00052)
  NAD biosynthesis, aspartate => quinolinate => NAD (M00115)
  Ubiquinone biosynthesis, prokaryotes, chorismate (+ polyprenyl-PP) => ubiquinol (M00117)
  Glutathione biosynthesis, glutamate => glutathione (M00118)
  Coenzyme A biosynthesis, pantothenate => CoA (M00120)
  Heme biosynthesis, plants and bacteria, glutamate => heme (M00121)
  Cobalamin biosynthesis, cobyrinate a,c-diamide => cobalamin (M00122)
  Biotin biosynthesis, pimeloyl-ACP/CoA => biotin (M00123)
  Pyridoxal phosphate biosynthesis, erythrose-4P => pyridoxal-P (M00124)
  Siroheme biosynthesis, glutamyl-tRNA => siroheme (M00846)
  Lipoic acid biosynthesis, plants and bacteria, octanoyl-ACP => dihydrolipoyl-E2/H (M00881)
  Molybdenum cofactor biosynthesis, GTP => molybdenum cofactor (M00880)
  Ubiquinone biosynthesis, O2-independent, prokaryotes, chorismate (+ polyprenyl-PP) => ubiquinol (M00989)
